Cardiolipin Biosynthesis CL(a-13:0/a-15:0/i-15:0/19:0) (SMP0360514)

Organism: Homo sapiens
Category: Metabolite Pathway / Metabolic

Reactions among these elements:
1. Dihydroxyacetone phosphate + NADH => Glycerol 3-phosphate + NAD; catalysed by Glycerol-3-phosphate dehydrogenase [NAD(+)], cytoplasmic (GPD1)
2. Anteisotridecanoyl-CoA + Glycerol 3-phosphate => Coenzyme A + LysoPA(a-13:0/0:0); catalysed by Glycerol-3-phosphate acyltransferase (GPAM)
3. LysoPA(a-13:0/0:0) + Anteisopentadecanoyl-CoA => PA(a-13:0/a-15:0) + Coenzyme A; catalysed by 1-Acyl-sn-glycerol-3-phosphate acyltransferase epsilon (AGPAT5)
4. Cytidine triphosphate + PA(a-13:0/a-15:0) => Pyrophosphate + CDP-DG(a-13:0/a-15:0); catalysed by Phosphatidate cytidylyltransferase 2 (CDS2)
5. CDP-DG(a-13:0/a-15:0) + Glycerol 3-phosphate => PGP(a-13:0/a-15:0) + Cytidine monophosphate; catalysed by CDP-diacylglycerol--glycerol-3-phosphate 3-phosphatidyltransferase, mitochondrial (PGS1)

Proteins:
Glycerol-3-phosphate dehydrogenase [NAD(+)], cytoplasmic (GPD1, P21695); 1-Acyl-sn-glycerol-3-phosphate acyltransferase epsilon (AGPAT5, Q9NUQ2); Phosphatidate cytidylyltransferase 2 (CDS2, O95674); CDP-diacylglycerol--glycerol-3-phosphate 3-phosphatidyltransferase, mitochondrial (PGS1, Q32NB8); Phosphatidylglycerophosphatase and protein-tyrosine phosphatase 1 (PTPMT1, Q8WUK0); Cardiolipin synthase (CRLS1, Q9UJA2); Glycerol-3-phosphate acyltransferase

Genes in the diagram:
GPAM

Metabolites:
Anteisopentadecanoyl-CoA; Anteisotridecanoyl-CoA; CDP-DG(a-13:0/a-15:0); Coenzyme A; Cytidine monophosphate; Cytidine triphosphate; Dihydroxyacetone phosphate; Glycerol 3-phosphate; Hydrogen Ion; LysoPA(a-13:0/0:0); NAD; NADH; PA(a-13:0/a-15:0); PG(16:0/16:0); PGP(a-13:0/a-15:0); Phosphate; Pyrophosphate; Water

Description:
Cardiolipin (CL) is an important component of the inner mitochondrial membrane where it constitutes about 20% of the total lipid composition. It is essential for the optimal function of numerous enzymes that are involved in mitochondrial energy metabolism (Wikipedia). Cardiolipin biosynthesis occurs mainly in the mitochondria, but there also exists an alternative synthesis route for CDP-diacylglycerol that takes place in the endoplasmic reticulum. This second route may supplement this pathway. All membrane-localized enzymes are coloured dark green in the image. First, dihydroxyacetone phosphate (or glycerone phosphate) from glycolysis is used by the cytosolic enzyme glycerol-3-phosphate dehydrogenase [NAD(+)] to synthesize sn-glycerol 3-phosphate. Second, the mitochondrial outer membrane enzyme glycerol-3-phosphate acyltransferase esterifies an acyl-group to the sn-1 position of sn-glycerol 3-phosphate to form 1-acyl-sn-glycerol 3-phosphate (lysophosphatidic acid or LPA). Third, the enzyme 1-acyl-sn-glycerol-3-phosphate acyltransferase converts LPA into phosphatidic acid (PA or 1,2-diacyl-sn-glycerol 3-phosphate) by esterifying an acyl-group to the sn-2 position of the glycerol backbone. PA is then transferred to the inner mitochondrial membrane to continue cardiolipin synthesis. Fourth, magnesium-dependent phosphatidate cytidylyltransferase catalyzes the conversion of PA into CDP-diacylglycerol. Fifth, CDP-diacylglycerol--glycerol-3-phosphate 3-phosphatidyltransferase synthesizes phosphatidylglycerophosphate (PGP). Sixth, phosphatidylglycerophosphatase and protein-tyrosine phosphatase dephosphorylates PGP to form phosphatidylglycerol (PG). Last, cardiolipin synthase catalyzes the synthesis of cardiolipin by transferring a phosphatidyl group from a second CDP-diacylglycerol to PG. It requires a divalent metal cation cofactor.

References:
PMID 16678169, PMID 21173190, PMID 22409430, PMID 18238778, PMID 16460752, PMID 24549054, PMID 7772607, PMID 14702039, PMID 17974005